Citrate cycle (TCA cycle) in Corynebacterium ulcerans
Subsystem of 65058.66 (emmamglass/PATHGENN), a genome-scale metabolic model of Corynebacterium ulcerans. It holds 12 reactions and 13 genes.
The model file names no subsystems; reactions are grouped by the subsystem or pathway that their identifiers have in BiGG, VMH, KEGG or MetaCyc, so a group may be only a fragment of its pathway.
Gene identifiers with a prefix, such as caba:SBC2_75270, appear to be sequence matches in KEGG and can belong to other species.

1. Complex_II (rxn30643_c), EC 1.3.5.1
   Succinate + Q ⇌ Fumarate + QH2  (cytosol)
   Genes: caba:SBC2_75270 or cul:CULC22_00291 or cul:CULC22_00289 or cul:CULC22_00290

2. Fumarate Hydratase (rxn33856_c), EC 4.2.1.2
   L-Malate ⇌ H2O + Fumarate  (cytosol)
   Genes: cul:CULC22_00795

3. 2-oxoacid dehydrogenase family protein (rxn31235_c), EC 2.3.1.61
   Dihydrolipoamide-E + Succinyl-CoA ⇌ S-Succinyldihydrolipoamide-E + CoA  (cytosol)
   Genes: cun:Cul210932_1624

4. 2-oxoglutarate dehydrogenase E1 component, putative / oxoglutarate decarboxylase, putative / alpha-ketoglutaric dehydrogenase, putative (rxn31243_c), EC 1.2.4.2
   3-Carboxy-1-hydroxypropyl-ThPP + Enzyme N6-(lipoyl)lysine ⇌ TPP + S-Succinyldihydrolipoamide-E  (cytosol)
   Genes: cdi:DIP1002

5. 2-Oxoglutarate Dehydrogenase E1 Component, Putative / Oxoglutarate Decarboxylase, Putative / Alpha-Ketoglutaric Dehydrogenase, Putative (rxn31217_c), EC 1.2.4.2
   2-Oxoglutarate + TPP + H+ → 3-Carboxy-1-hydroxypropyl-ThPP + CO2  (cytosol)
   Genes: cdi:DIP1002

6. Pyruvic Carboxylase (rxn28116_c), EC 6.4.1.1
   ATP + Pyruvate + H2CO3 → ADP + Phosphate + Oxaloacetate + H+  (cytosol)
   Genes: apre:CNX65_29350 or cun:Cul210932_0548

7. Malate Dehydrogenase (Nad) (rxn34245_c), EC 1.1.1.299, 1.1.1.37
   NAD + L-Malate ⇌ NADH + Oxaloacetate + H+  (cytosol)
   Genes: cun:Cul210932_1771

8. Citrate Synthase (rxn34204_c), EC 2.3.3.1, 2.3.3.16, 2.3.3.3
   H2O + Acetyl-CoA + Oxaloacetate → CoA + H+ + Citrate  (cytosol)
   Genes: cul:CULC22_00656

9. Aconitate Hydratase (rxn33231_c), EC 4.2.1.3, 4.2.1.4
   Citrate ⇌ H2O + cis-Aconitate  (cytosol)
   Genes: cun:Cul210932_1192

10. Aconitate Hydratase, Cytoplasmic, Putative / Citrate Hydro-Lyase/Aconitase, Putative (rxn34304_c), EC 4.2.1.3
   cis-Aconitate + H2O ⇌ Isocitrate  (cytosol)
   Genes: cun:Cul210932_1192

11. Isocitrate:Nadp+ Oxidoreductase (rxn32171_c), EC 1.1.1.42
   Isocitrate + NADP ⇌ NADPH + H+ + Oxalosuccinate  (cytosol)
   Genes: cun:Cul210932_0528

12. IDH (ambiguous) (rxn25051_c), EC 1.1.1.42, 4.1.1.-
   Oxalosuccinate + H+ → CO2 + 2-Oxoglutarate  (cytosol)
   Genes: cun:Cul210932_0528